# 2-Oxocarboxylic acid metabolism - Massilia sp. NR 4-1
KEGG pathway mnr01210
Organism: Massilia sp. NR 4-1 (Prokaryotes > Bacteria > Betaproteobacteria > Massilia)
Projected from a reference pathway through KEGG orthologs, so not all of it need apply to this organism.
Class: Pathway map

## Valine/isoleucine biosynthesis, pyruvate => valine / 2-oxobutanoate => isoleucine (module M00019, complete in this genome)
(1) Pyruvate => (S)-2-Acetolactate. (S)-2-Acetolactate + CO2 <=> 2 Pyruvate (R00226, EC 2.2.1.6). Catalysed by acetolactate synthase I/II/III large subunit: ACZ75_00430, ACZ75_04520, ACZ75_14095; acetolactate synthase I/III small subunit: ACZ75_00435.
(2) (S)-2-Acetolactate <=> 3-Hydroxy-3-methyl-2-oxobutanoic acid (R05071, EC 1.1.1.86). Catalysed by ketol-acid reductoisomerase: ACZ75_00440.
(3) 3-Hydroxy-3-methyl-2-oxobutanoic acid => (R)-2,3-Dihydroxy-3-methylbutanoate. (R)-2,3-Dihydroxy-3-methylbutanoate + NADP+ <=> 3-Hydroxy-3-methyl-2-oxobutanoic acid + NADPH + H+ (R04440, EC 1.1.1.86). Catalysed by ketol-acid reductoisomerase: ACZ75_00440.
- Alternative to steps 2-3: (S)-2-Acetolactate => (R)-2,3-Dihydroxy-3-methylbutanoate. (R)-2,3-Dihydroxy-3-methylbutanoate + NADP+ <=> (S)-2-Acetolactate + NADPH + H+ (R04439, EC 1.1.1.86). Catalysed by ketol-acid reductoisomerase: ACZ75_00440.
(4) (R)-2,3-Dihydroxy-3-methylbutanoate => 3-Methyl-2-oxobutanoic acid. (R)-2,3-Dihydroxy-3-methylbutanoate <=> 3-Methyl-2-oxobutanoic acid + H2O (R04441, EC 4.2.1.9). Catalysed by dihydroxy-acid dehydratase: ACZ75_24460.
(5) 3-Methyl-2-oxobutanoic acid <=> L-Valine. L-Valine + 2-Oxoglutarate <=> 3-Methyl-2-oxobutanoic acid + L-Glutamate (R01214, EC 2.6.1.42). Catalysed by branched-chain amino acid aminotransferase: ACZ75_10270.
(6) New starting compound: 2-Oxobutanoate => (S)-2-Aceto-2-hydroxybutanoate. Pyruvate + 2-Oxobutanoate <=> (S)-2-Aceto-2-hydroxybutanoate + CO2 (R08648, EC 2.2.1.6). Catalysed by acetolactate synthase I/II/III large subunit: ACZ75_00430, ACZ75_04520, ACZ75_14095; acetolactate synthase I/III small subunit: ACZ75_00435.
(7) (S)-2-Aceto-2-hydroxybutanoate <=> (R)-3-Hydroxy-3-methyl-2-oxopentanoate (R05069, EC 1.1.1.86). Catalysed by ketol-acid reductoisomerase: ACZ75_00440.
(8) (R)-3-Hydroxy-3-methyl-2-oxopentanoate => (R)-2,3-Dihydroxy-3-methylpentanoate. (R)-2,3-Dihydroxy-3-methylpentanoate + NADP+ <=> (R)-3-Hydroxy-3-methyl-2-oxopentanoate + NADPH + H+ (R05068, EC 1.1.1.86). Catalysed by ketol-acid reductoisomerase: ACZ75_00440.
(9) (R)-2,3-Dihydroxy-3-methylpentanoate => (S)-3-Methyl-2-oxopentanoic acid. (R)-2,3-Dihydroxy-3-methylpentanoate <=> (S)-3-Methyl-2-oxopentanoic acid + H2O (R05070, EC 4.2.1.9). Catalysed by dihydroxy-acid dehydratase: ACZ75_24460.
(10) (S)-3-Methyl-2-oxopentanoic acid <=> L-Isoleucine. L-Isoleucine + 2-Oxoglutarate <=> (S)-3-Methyl-2-oxopentanoic acid + L-Glutamate (R02199, EC 2.6.1.42). Catalysed by branched-chain amino acid aminotransferase: ACZ75_10270.

## Citrate cycle, first carbon oxidation, oxaloacetate => 2-oxoglutarate (module M00010, complete in this genome)
(1) Oxaloacetate + Acetyl-CoA => Citrate. Citrate + CoA <=> Acetyl-CoA + H2O + Oxaloacetate (R00351, EC 2.3.3.1, 2.3.3.5). Catalysed by citrate synthase: ACZ75_04515, ACZ75_11500, gltA (ACZ75_26615); 2-methylcitrate synthase: ACZ75_11445.
(2) Citrate => Isocitrate. Citrate <=> cis-Aconitate + H2O (R01325, EC 4.2.1.3). Catalysed by aconitate hydratase A / 2-methylisocitrate dehydratase: acnA (ACZ75_26565). Then: Isocitrate <=> cis-Aconitate + H2O (R01900, EC 4.2.1.3). Catalysed by aconitate hydratase A / 2-methylisocitrate dehydratase: acnA. Alternatively: Citrate <=> Isocitrate (R01324, EC 4.2.1.3). Catalysed by aconitate hydratase A / 2-methylisocitrate dehydratase: acnA.
(3) Isocitrate => 2-Oxoglutarate. Isocitrate + NADP+ <=> Oxalosuccinate + NADPH + H+ (R01899, EC 1.1.1.42). Catalysed by isocitrate dehydrogenase: ACZ75_11520. Then: Oxalosuccinate <=> 2-Oxoglutarate + CO2 (R00268, EC 1.1.1.42). Catalysed by isocitrate dehydrogenase: ACZ75_11520. Alternatively: Isocitrate + NADP+ <=> 2-Oxoglutarate + CO2 + NADPH + H+ (R00267, EC 1.1.1.42). Catalysed by isocitrate dehydrogenase: ACZ75_11520.

## Leucine biosynthesis, 2-oxoisovalerate => 2-oxoisocaproate (module M00432, complete in this genome)
(1) 3-Methyl-2-oxobutanoic acid + Acetyl-CoA => alpha-Isopropylmalate. alpha-Isopropylmalate + CoA <=> Acetyl-CoA + 3-Methyl-2-oxobutanoic acid + H2O (R01213, EC 2.3.3.13). Catalysed by 2-isopropylmalate synthase: ACZ75_00460, ACZ75_09490.
(2) alpha-Isopropylmalate => (2R,3S)-3-Isopropylmalate. alpha-Isopropylmalate <=> 2-Isopropylmaleate + H2O (R03968, EC 4.2.1.33). Catalysed by 3-isopropylmalate/(R)-2-methylmalate dehydratase large subunit: ACZ75_25995; 3-isopropylmalate/(R)-2-methylmalate dehydratase small subunit: ACZ75_26000. Then: (2R,3S)-3-Isopropylmalate <=> 2-Isopropylmaleate + H2O (R04001, EC 4.2.1.33). Catalysed by 3-isopropylmalate/(R)-2-methylmalate dehydratase large subunit: ACZ75_25995; 3-isopropylmalate/(R)-2-methylmalate dehydratase small subunit: ACZ75_26000.
(3) (2R,3S)-3-Isopropylmalate => 4-Methyl-2-oxopentanoate. (2R,3S)-3-Isopropylmalate + NAD+ <=> (2S)-2-Isopropyl-3-oxosuccinate + NADH + H+ (R04426, EC 1.1.1.85). Catalysed by 3-isopropylmalate dehydrogenase: ACZ75_26005. Then: 4-Methyl-2-oxopentanoate + CO2 <=> (2S)-2-Isopropyl-3-oxosuccinate (R01652). Non-enzymatic.

## Ornithine biosynthesis, glutamate => ornithine (module M00028, partly present)
(1) L-Glutamate => N-Acetyl-L-glutamate. Acetyl-CoA + L-Glutamate <=> CoA + N-Acetyl-L-glutamate (R00259, EC 2.3.1.1). Catalysed by glutamate N-acetyltransferase / amino-acid N-acetyltransferase: argJ (ACZ75_13940); amino-acid N-acetyltransferase: ACZ75_25515.
(2) N-Acetyl-L-glutamate => N-Acetyl-L-glutamate 5-phosphate. ATP + N-Acetyl-L-glutamate <=> ADP + N-Acetyl-L-glutamate 5-phosphate (R02649, EC 2.7.2.8). Catalysed by acetylglutamate kinase: ACZ75_18770.
(3) N-Acetyl-L-glutamate 5-phosphate => N-Acetyl-L-glutamate 5-semialdehyde. N-Acetyl-L-glutamate 5-semialdehyde + Orthophosphate + NADP+ <=> N-Acetyl-L-glutamate 5-phosphate + NADPH + H+ (R03443, EC 1.2.1.38). Catalysed by N-acetyl-gamma-glutamyl-phosphate reductase: ACZ75_14780.
(4) N-Acetyl-L-glutamate 5-semialdehyde => N-Acetylornithine. Reaction R02283. No gene is listed for this step.
(5) N-Acetylornithine => L-Ornithine. N-Acetylornithine + L-Glutamate <=> L-Ornithine + N-Acetyl-L-glutamate (R02282, EC 2.3.1.35). Catalysed by glutamate N-acetyltransferase / amino-acid N-acetyltransferase: argJ.

## Isoleucine biosynthesis, pyruvate => 2-oxobutanoate (module M00535, partly present)
(1) Pyruvate => (R)-2-Methylmalate. Reaction R07399. No gene is listed for this step.
(2) (R)-2-Methylmalate => 2-Methylmaleate. (R)-2-Methylmalate <=> 2-Methylmaleate + H2O (R03896, EC 4.2.1.35). Catalysed by 3-isopropylmalate/(R)-2-methylmalate dehydratase large subunit: ACZ75_25995; 3-isopropylmalate/(R)-2-methylmalate dehydratase small subunit: ACZ75_26000.
(3) 2-Methylmaleate => D-erythro-3-Methylmalate. 2-Methylmaleate + H2O <=> D-erythro-3-Methylmalate (R03898, EC 4.2.1.35). Catalysed by 3-isopropylmalate/(R)-2-methylmalate dehydratase large subunit: ACZ75_25995; 3-isopropylmalate/(R)-2-methylmalate dehydratase small subunit: ACZ75_26000.
(4) D-erythro-3-Methylmalate => 2-Oxobutanoate. 2-Oxobutanoate + CO2 + NADH + H+ <=> D-erythro-3-Methylmalate + NAD+ (R00994, EC 1.1.1.85). Catalysed by 3-isopropylmalate dehydrogenase: ACZ75_26005.

## Further reactions
- L-Aspartate => 4-Phospho-L-aspartate. ATP + L-Aspartate <=> ADP + 4-Phospho-L-aspartate (R00480, EC 2.7.2.4). Catalysed by aspartate kinase: ACZ75_08815.
- 4-Phospho-L-aspartate => L-Aspartate 4-semialdehyde. L-Aspartate 4-semialdehyde + Orthophosphate + NADP+ <=> 4-Phospho-L-aspartate + NADPH + H+ (R02291, EC 1.2.1.11). Catalysed by aspartate-semialdehyde dehydrogenase: ACZ75_26010.
- 2-Oxoglutarate <=> L-Glutamate. L-Alanine + 2-Oxoglutarate <=> Pyruvate + L-Glutamate (R00258, EC 2.6.1.2). Catalysed by alanine-synthesizing transaminase: ACZ75_26260.
- Links 2-Oxoglutarate + L-Phenylalanine and L-Glutamate + Phenylpyruvate. L-Phenylalanine + 2-Oxoglutarate <=> Phenylpyruvate + L-Glutamate (R00694, EC 2.6.1.1). Catalysed by aspartate aminotransferase: ACZ75_08525.
- Links 2-Oxoglutarate + L-Tyrosine and L-Glutamate + 3-(4-Hydroxyphenyl)pyruvate. L-Tyrosine + 2-Oxoglutarate <=> 3-(4-Hydroxyphenyl)pyruvate + L-Glutamate (R00734, EC 2.6.1.1). Catalysed by aspartate aminotransferase: ACZ75_08525.
- 2-Oxoglutarate => Succinyl-CoA. 2-Oxoglutarate + CoA + NAD+ <=> Succinyl-CoA + CO2 + NADH + H+ (R08549, EC 1.2.1.105). Catalysed by 2-oxoglutarate dehydrogenase E1 component: sucA (ACZ75_26645); dihydrolipoyl dehydrogenase: ACZ75_03990, ACZ75_19950, ACZ75_24525, ACZ75_26660; 2-oxoglutarate dehydrogenase E2 component (dihydrolipoamide succinyltransferase): ACZ75_26650.
- 2-Oxoadipate => Glutaryl-CoA. 2-Oxoadipate + CoA + NAD+ <=> Glutaryl-CoA + CO2 + NADH + H+ (R01933, EC 1.2.1.-). Catalysed by dihydrolipoyl dehydrogenase: ACZ75_03990, ACZ75_19950, ACZ75_24525, ACZ75_26660; 2-oxoglutarate dehydrogenase E2 component (dihydrolipoamide succinyltransferase): ACZ75_26650.
- 2-Oxoadipate <=> L-2-Aminoadipate. L-2-Aminoadipate + 2-Oxoglutarate <=> 2-Oxoadipate + L-Glutamate (R01939, EC 2.6.1.39). Catalysed by 2-aminoadipate transaminase: ACZ75_01150.
- Pyruvate => Acetyl-CoA. Pyruvate + CoA + NAD+ <=> Acetyl-CoA + CO2 + NADH + H+ (R00209, EC 1.2.1.104). Catalysed by pyruvate dehydrogenase E1 component: aceE (ACZ75_24515); dihydrolipoyl dehydrogenase: ACZ75_03990, ACZ75_19950, ACZ75_24525, ACZ75_26660; pyruvate dehydrogenase E2 component (dihydrolipoyllysine-residue acetyltransferase): ACZ75_24520.
- 3-Methyl-2-oxobutanoic acid => 2-Methylpropanoyl-CoA. 3-Methyl-2-oxobutanoic acid + CoA + NAD+ <=> 2-Methylpropanoyl-CoA + CO2 + NADH + H+ (R01210, EC 1.2.1.25). Catalysed by 2-oxoisovalerate dehydrogenase E1 component subunit alpha: ACZ75_03975; 2-oxoisovalerate dehydrogenase E1 component subunit beta: ACZ75_03980; dihydrolipoyl dehydrogenase: ACZ75_03990, ACZ75_19950, ACZ75_24525, ACZ75_26660; 2-oxoisovalerate dehydrogenase E2 component (dihydrolipoyl transacylase): ACZ75_03985.
- 2-Oxobutanoate <=> (S)-2-Aminobutanoate. (S)-2-Aminobutanoate + 2-Oxoglutarate <=> 2-Oxobutanoate + L-Glutamate (R10991, EC 2.6.1.42). Catalysed by branched-chain amino acid aminotransferase: ACZ75_10270.
- (S)-3-Methyl-2-oxopentanoic acid => (S)-2-Methylbutanoyl-CoA. (S)-3-Methyl-2-oxopentanoic acid + CoA + NAD+ <=> (S)-2-Methylbutanoyl-CoA + CO2 + NADH + H+ (R03171, EC 1.2.1.25). Catalysed by 2-oxoisovalerate dehydrogenase E1 component subunit alpha: ACZ75_03975; 2-oxoisovalerate dehydrogenase E1 component subunit beta: ACZ75_03980; dihydrolipoyl dehydrogenase: ACZ75_03990, ACZ75_19950, ACZ75_24525, ACZ75_26660; 2-oxoisovalerate dehydrogenase E2 component (dihydrolipoyl transacylase): ACZ75_03985.
- Oxaloacetate <=> L-Aspartate. L-Aspartate + 2-Oxoglutarate <=> Oxaloacetate + L-Glutamate (R00355, EC 2.6.1.1). Catalysed by aspartate aminotransferase: ACZ75_08525.
- alpha-Isopropylmalate => (2R,3S)-3-Isopropylmalate. (2R,3S)-3-Isopropylmalate <=> alpha-Isopropylmalate (R10170, EC 4.2.1.33). Catalysed by 3-isopropylmalate/(R)-2-methylmalate dehydratase large subunit: ACZ75_25995; 3-isopropylmalate/(R)-2-methylmalate dehydratase small subunit: ACZ75_26000.
- (2R,3S)-3-Isopropylmalate => 4-Methyl-2-oxopentanoate. (2R,3S)-3-Isopropylmalate + NAD+ <=> 4-Methyl-2-oxopentanoate + CO2 + NADH + H+ (R10052, EC 1.1.1.85). Catalysed by 3-isopropylmalate dehydrogenase: ACZ75_26005.
- 4-Methyl-2-oxopentanoate <=> L-Leucine. L-Leucine + 2-Oxoglutarate <=> 4-Methyl-2-oxopentanoate + L-Glutamate (R01090, EC 2.6.1.42). Catalysed by branched-chain amino acid aminotransferase: ACZ75_10270.
- 4-Methyl-2-oxopentanoate => 3-Methylbutanoyl-CoA. 4-Methyl-2-oxopentanoate + CoA + NAD+ <=> 3-Methylbutanoyl-CoA + CO2 + NADH + H+ (R01651, EC 1.2.1.25). Catalysed by 2-oxoisovalerate dehydrogenase E1 component subunit alpha: ACZ75_03975; 2-oxoisovalerate dehydrogenase E1 component subunit beta: ACZ75_03980; dihydrolipoyl dehydrogenase: ACZ75_03990, ACZ75_19950, ACZ75_24525, ACZ75_26660; 2-oxoisovalerate dehydrogenase E2 component (dihydrolipoyl transacylase): ACZ75_03985.
- L-Alanine <=> Pyruvate. L-Alanine + Glyoxylate <=> Pyruvate + Glycine (R00369, EC 2.6.1.-). Catalysed by 2-aminoadipate transaminase: ACZ75_01150.
- 2-(2'-Methylthio)ethylmalic acid <=> 3-(2'-Methylthio)ethylmalic acid (R08620, EC 4.2.1.170). Catalysed by 3-isopropylmalate/(R)-2-methylmalate dehydratase large subunit: ACZ75_25995.
- Links 2-Oxo-5-methylthiopentanoic acid and Homomethionine. 2-Oxo-5-methylthiopentanoic acid + L-Amino acid <=> Homomethionine + 2-Oxo acid (R08622, EC 2.6.1.-). Catalysed by branched-chain amino acid aminotransferase: ACZ75_10270.
- 2-(3'-Methylthio)propylmalic acid <=> 3-(3'-Methylthio)propylmalic acid (R08624, EC 4.2.1.170). Catalysed by 3-isopropylmalate/(R)-2-methylmalate dehydratase large subunit: ACZ75_25995.
- Links 2-Oxo-6-methylthiohexanoic acid and Dihomomethionine. 2-Oxo-6-methylthiohexanoic acid + L-Amino acid <=> Dihomomethionine + 2-Oxo acid (R08626, EC 2.6.1.-). Catalysed by branched-chain amino acid aminotransferase: ACZ75_10270.
- 2-(4'-Methylthio)butylmalic acid <=> 3-(4'-Methylthio)butylmalic acid (R08628, EC 4.2.1.170). Catalysed by 3-isopropylmalate/(R)-2-methylmalate dehydratase large subunit: ACZ75_25995.
- 2-(5'-Methylthio)pentylmalic acid <=> 3-(5'-Methylthio)pentylmalic acid (R08634, EC 4.2.1.170). Catalysed by 3-isopropylmalate/(R)-2-methylmalate dehydratase large subunit: ACZ75_25995.
- 2-(6'-Methylthio)hexylmalic acid <=> 3-(6'-Methylthio)hexylmalic acid (R08641, EC 4.2.1.170). Catalysed by 3-isopropylmalate/(R)-2-methylmalate dehydratase large subunit: ACZ75_25995.
- 2-(7'-Methylthio)heptylmalic acid <=> 3-(7'-Methylthio)heptylmalic acid (R08645, EC 4.2.1.170). Catalysed by 3-isopropylmalate/(R)-2-methylmalate dehydratase large subunit: ACZ75_25995.

## Modules complete in this genome
- Valine/isoleucine biosynthesis, pyruvate => valine / 2-oxobutanoate => isoleucine (M00019)
- Citrate cycle, first carbon oxidation, oxaloacetate => 2-oxoglutarate (M00010)
- Citrate cycle, second carbon oxidation, 2-oxoglutarate => oxaloacetate (M00011)
- Leucine biosynthesis, 2-oxoisovalerate => 2-oxoisocaproate (M00432)
- Pyruvate oxidation, pyruvate => acetyl-CoA (M00307)
